AGORA 1.03 Ochrobactrum anthropi ATCC 49188, a genome-scale metabolic model of Ochrobactrum anthropi ATCC 49188: subsystems with one or two reactions

- 1-Hydroxy-2-naphthoate + 2 proton + Nicotinamide adenine dinucleotide - reduced + O2 ⇌ 1,2-Naphthalenediol + carbon dioxide + Water + Nicotinamide adenine dinucleotide in the cytosol. Salicylate hydroxylase (EC 1.14.13.1), encoded by g.1468.peg.3244 or g.1468.peg.1110.
- proton + Nicotinamide adenine dinucleotide - reduced + O2 + Salicylic acid, o-Hydroxybenzoic acid ⇌ Catechol + carbon dioxide + Water + Nicotinamide adenine dinucleotide in the cytosol. salicylate,NADH:oxygen oxidoreductase (1-hydroxylating, decarboxylating), encoded by g.1468.peg.3244 or g.1468.peg.1110.
Subsystem: Polycyclic aromatic hydrocarbon degradation

- 4-hydroxybenzoate + proton ⇌ carbon dioxide + Phenol in the cytosol. 4 hydroxybenzoate carboxy lyase phenol forming, encoded by g.1468.peg.4851.
- 4-nitrophenyl phosphate(2-) + Water → proton + hydrogenphosphate + 4-Hydroxynitrobenzene, p-Nitrophenol in the cytosol. 4-Nitrophenyl phosphate phosphohydrolase, encoded by g.1468.peg.2048.
Subsystem: Aminobenzoate degradation

- dTTP + D-Glucose 1-phosphate + proton → dTDP-glucose(2-) + Diphosphate in the cytosol. Glucose-1-Phosphate Thymidylyltransferase (EC 2.7.7.24), encoded by g.1468.peg.2625.
- dTDP-glucose(2-) → dTDP-4-dehydro-6-deoxy-alpha-D-glucose(2-) + Water in the cytosol. DTDPglucose 4, 6-Dehydratase (EC 4.2.1.46), encoded by g.1468.peg.2359 or g.1468.peg.4301.
Subsystem: Nucleotide sugar metabolism

- ATP + L-glutamate(1-) + tRNA (Glu) → AMP + L-Glutamyl-tRNA(Glu) + Diphosphate in the cytosol. Glutamyl-tRNA synthetase (EC 6.1.1, 6.1.1.17, 6.1.1.24), encoded by g.1468.peg.1911.
Subsystem: tRNA Charging

- GTP + Water → 7,8-dihydroneopterin 3-triphosphate(4-) + Formate + proton in the cytosol. GTP Cyclohydrolase I (EC 3.5.4.16), encoded by 439375.7.peg.2266.
- 4a-hydroxytetrahydrobiopterin → 6,7-dihydrobiopterin + Water in the cytosol. Tetrahydrobiopterin-4A-Carbinolamine Dehydratase, encoded by g.1468.peg.5019.
Subsystem: Tetrahydrobiopterin metabolism

- carbon dioxide + Water ⇌ proton + Bicarbonate in the cytosol. Carboxylic Acid Dissociation, encoded by g.1468.peg.594 or g.1468.peg.2861.
- Hydrogen peroxide + methanol → formaldehyde + 2 Water in the cytosol. Peroxidase (Multiple Substrates) (EC 1.11.1.21, 1.11.1.6, 1.11.1.7), encoded by (g.1468.peg.4583 or g.1468.peg.2838 or g.1468.peg.4677) or g.1468.peg.4800.
Subsystem: Miscellaneous

- ATP + (R)-mevalonate → (R)-5-phosphonatomevalonate(3-) + ADP + proton in the cytosol. Mevalonate Kinase (ATP) Cytosol, encoded by g.1468.peg.759 or g.1468.peg.2982.
Subsystem: Squalene and cholesterol synthesis

- GT1b + Water → N-acetylneuraminate + GD1b in the cytosol. Sialidase, Cytosol (Neu2), encoded by g.1468.peg.2568.
Subsystem: O-Glycan degradation

- Nicotinamide adenine dinucleotide phosphate + Protein dithiol ⇌ proton + Nicotinamide adenine dinucleotide phosphate - reduced + Protein disulfide in the cytosol. NADPH protein-disulfide oxidoreductase, encoded by g.1468.peg.2962 or g.1468.peg.4524.
- Water + Peptide-L-methionine + Oxidized thioredoxin ⇌ Peptide-L-methionine (R)-S-oxide + Reduced thioredoxin in the cytosol. Peptide-methionine thioredoxin-disulfide S-oxidoreductase, encoded by g.1468.peg.2686.
Subsystem: Others

- Nicotinamide adenine dinucleotide + All-trans-Retinol ⇌ proton + Nicotinamide adenine dinucleotide - reduced + All-trans-Retinal in the cytosol. Retinol Dehydrogenase (All-Trans) (EC 1.1.1.1, 1.1.1.105), encoded by g.1468.peg.2300 or g.1468.peg.1889 or g.1468.peg.3879 or g.1468.peg.3294 or g.1468.peg.4507 or g.1468.peg.2014.
Subsystem: Vitamin A metabolism

- ATP + Lipoate ⇌ lipoyl-AMP(1-) + Diphosphate in the cytosol. RE1944 (EC 2.7.7.63, 6.3.1.20), encoded by g.1468.peg.1804.
Subsystem: Lipoate metabolism

- Selenohomocysteine + L-serine → Water + Selenocystathionine in the cytosol. Selanocystathionine Beta-Synthase (EC 4.2.1.22), encoded by g.1468.peg.1348.
- ATP + Water + Selenide → AMP + hydrogenphosphate + Selenophosphate in the cytosol. Selenophosphate Synthase (EC 2.7.9.3), encoded by g.1468.peg.2993.
Subsystem: Selenoamino acid metabolism

- 3beta-hydroxyandrost-5-en-17-one 3-sulfate(1-) + Water → 3beta-hydroxyandrost-5-en-17-one + proton + sulfate in the cytosol. Steryl-Sulfatase (EC 3.1.6.2), encoded by g.1468.peg.2311.
Subsystem: Steroid metabolism

- N-[(R)-pantothenoyl]-L-cysteinate + ATP ⇌ N-((R)-4-Phosphopantothenoyl)-L-cysteine + ADP + proton in the cytosol. ATP:Pantothenate 4-Phosphotransferase (EC 2.7.1.33), encoded by g.1468.peg.4941.
Subsystem: CoA catabolism

- Nicotinamide adenine dinucleotide + 5beta-cholestane-3alpha,7alpha,26-triol ⇌ proton + Nicotinamide adenine dinucleotide - reduced + 3alpha,7alpha-dihydroxy-5beta-cholestan-26-al in the cytosol. Alcohol Dehydrogenase Bile Acid Biosynthesis, encoded by g.1468.peg.3879 or g.1468.peg.2300 or g.1468.peg.1889 or g.1468.peg.2014 or g.1468.peg.4507 or g.1468.peg.3294.
Subsystem: Bile acid synthesis